Cardiolipin Biosynthesis CL(i-13:0/18:2(9Z,11Z)/19:0/25:0) (SMP0242171)

Organism: Homo sapiens
Category: Metabolite Pathway / Metabolic

Summary:
Cardiolipin (CL) is an important component of the inner mitochondrial membrane where it constitutes about 20% of the total lipid composition. It is essential for the optimal function of numerous enzymes that are involved in mitochondrial energy metabolism (Wikipedia). Cardiolipin biosynthesis occurs mainly in the mitochondria, but there also exists an alternative synthesis route for CDP-diacylglycerol that takes place in the endoplasmic reticulum. This second route may supplement this pathway. All membrane-localized enzymes are coloured dark green in the image. First, dihydroxyacetone phosphate (or glycerone phosphate) from glycolysis is used by the cytosolic enzyme glycerol-3-phosphate dehydrogenase [NAD(+)] to synthesize sn-glycerol 3-phosphate. Second, the mitochondrial outer membrane enzyme glycerol-3-phosphate acyltransferase esterifies an acyl-group to the sn-1 position of sn-glycerol 3-phosphate to form 1-acyl-sn-glycerol 3-phosphate (lysophosphatidic acid or LPA). Third, the enzyme 1-acyl-sn-glycerol-3-phosphate acyltransferase converts LPA into phosphatidic acid (PA or 1,2-diacyl-sn-glycerol 3-phosphate) by esterifying an acyl-group to the sn-2 position of the glycerol backbone. PA is then transferred to the inner mitochondrial membrane to continue cardiolipin synthesis. Fourth, magnesium-dependent phosphatidate cytidylyltransferase catalyzes the conversion of PA into CDP-diacylglycerol. Fifth, CDP-diacylglycerol--glycerol-3-phosphate 3-phosphatidyltransferase synthesizes phosphatidylglycerophosphate (PGP). Sixth, phosphatidylglycerophosphatase and protein-tyrosine phosphatase dephosphorylates PGP to form phosphatidylglycerol (PG). Last, cardiolipin synthase catalyzes the synthesis of cardiolipin by transferring a phosphatidyl group from a second CDP-diacylglycerol to PG. It requires a divalent metal cation cofactor.

Reactions among these elements:
1. Dihydroxyacetone phosphate + NADH => Glycerol 3-phosphate + NAD; catalyst: Glycerol-3-phosphate dehydrogenase [NAD(+)], cytoplasmic (GPD1)
2. Isotridecanoyl-CoA + Glycerol 3-phosphate => Coenzyme A + LysoPA(i-13:0/0:0); catalyst: Glycerol-3-phosphate acyltransferase (GPAM)
3. LysoPA(i-13:0/0:0) + (9Z,11Z)-Octadecadienoyl-CoA => PA(i-13:0/18:2(9Z,11Z)) + Coenzyme A; catalyst: 1-Acyl-sn-glycerol-3-phosphate acyltransferase epsilon (AGPAT5)
4. Cytidine triphosphate + PA(i-13:0/18:2(9Z,11Z)) => Pyrophosphate + CDP-DG(i-13:0/18:2(9Z,11Z)); catalyst: Phosphatidate cytidylyltransferase 2 (CDS2)
5. CDP-DG(i-13:0/18:2(9Z,11Z)) + Glycerol 3-phosphate => PGP(i-13:0/18:2(9Z,11Z)) + Cytidine monophosphate; catalyst: CDP-diacylglycerol--glycerol-3-phosphate 3-phosphatidyltransferase, mitochondrial (PGS1)

Proteins:
Glycerol-3-phosphate dehydrogenase [NAD(+)], cytoplasmic (GPD1, P21695); 1-Acyl-sn-glycerol-3-phosphate acyltransferase epsilon (AGPAT5, Q9NUQ2); Phosphatidate cytidylyltransferase 2 (CDS2, O95674); CDP-diacylglycerol--glycerol-3-phosphate 3-phosphatidyltransferase, mitochondrial (PGS1, Q32NB8); Phosphatidylglycerophosphatase and protein-tyrosine phosphatase 1 (PTPMT1, Q8WUK0); Cardiolipin synthase (CRLS1, Q9UJA2); Glycerol-3-phosphate acyltransferase

Genes in the diagram:
GPAM

Metabolites:
(9Z,11Z)-Octadecadienoyl-CoA; CDP-DG(i-13:0/18:2(9Z,11Z)); Coenzyme A; Cytidine monophosphate; Cytidine triphosphate; Dihydroxyacetone phosphate; Glycerol 3-phosphate; Hydrogen Ion; Isotridecanoyl-CoA; LysoPA(i-13:0/0:0); NAD; NADH; PA(i-13:0/18:2(9Z,11Z)); PG(16:0/16:0); PGP(i-13:0/18:2(9Z,11Z)); Phosphate; Pyrophosphate; Water

References:
PMID 16678169, PMID 21173190, PMID 22409430, PMID 18238778, PMID 16460752, PMID 24549054, PMID 7772607, PMID 14702039, PMID 17974005